A KEGG organism pathway
Organism: Mucilaginibacter tundrae (Prokaryotes > Bacteria > Bacteroidota > Mucilaginibacter)
The steps and any description are KEGG's general ones. This genome's genes are matched to them by orthology.
Only part of this genome's gene assignments is listed here.

## Reactions
Acetyl-CoA <=> Malonyl-CoA. ATP + Acetyl-CoA + HCO3- <=> ADP + Orthophosphate + Malonyl-CoA (R00742, EC 6.4.1.2). Catalysed by acetyl-CoA carboxylase, biotin carboxylase subunit: accC (HDF19_04605); acetyl-CoA carboxylase carboxyl transferase subunit beta: accD (HDF19_14025).
Fumarate <=> (S)-Malate. (S)-Malate <=> Fumarate + H2O (R01082, EC 4.2.1.2). Catalysed by fumarate hydratase, class II: fumC (HDF19_05505).
Succinate <=> Succinyl-CoA. ATP + Succinate + CoA <=> ADP + Orthophosphate + Succinyl-CoA (R00405, EC 6.2.1.5). Catalysed by succinyl-CoA synthetase alpha subunit: sucD (HDF19_20235); succinyl-CoA synthetase beta subunit: sucC (HDF19_15105).
3-Phospho-D-glyceroyl phosphate <=> D-Glyceraldehyde 3-phosphate. D-Glyceraldehyde 3-phosphate + Orthophosphate + NAD+ <=> 3-Phospho-D-glyceroyl phosphate + NADH + H+ (R01061, EC 1.2.1.12). Catalysed by glyceraldehyde 3-phosphate dehydrogenase (phosphorylating): gap (HDF19_21210).
Acetate <=> Acetyl-CoA. ATP + Acetate + CoA <=> AMP + Diphosphate + Acetyl-CoA (R00235, EC 6.2.1.1). Catalysed by acetyl-CoA synthetase: acs (HDF19_08215).
Pyruvate <=> Acetyl-CoA. Pyruvate + CoA + NAD+ <=> Acetyl-CoA + CO2 + NADH + H+ (R00209, EC 1.2.1.104). Catalysed by dihydrolipoyl dehydrogenase: lpdA (HDF19_09275), lpdA (HDF19_18990).
2-Oxoglutarate <=> Succinyl-CoA. 2-Oxoglutarate + CoA + NAD+ <=> Succinyl-CoA + CO2 + NADH + H+ (R08549, EC 1.2.1.105). Catalysed by dihydrolipoyl dehydrogenase: lpdA.
Homogentisate <=> 4-Maleylacetoacetate. Homogentisate + Oxygen <=> 4-Maleylacetoacetate (R02519, EC 1.13.11.5). Catalysed by homogentisate 1,2-dioxygenase: HDF19_20190.

Name of this pathway: Microbial metabolism in diverse environments - Mucilaginibacter tundrae
KEGG pathway mtud01120
Class: Pathway map
